One subsystem of Th1_SpecificModel_matlab (HelikarLab/COMO), a genome-scale metabolic model of Homo sapiens: 9 reactions.

- 3-(4-Hydroxyphenyl)Pyruvate + H+ + NADH => 3-(4-Hydroxyphenyl)Lactate + NAD+ in the mitochondrion. 3  4 hydroxyphenyl  lactate formation (EC 1.1.1.222, 1.1.1.237), no gene assigned. IT reaction involved in formation of 4-hydroxybenzoate from tyrosine.
- 3-(4-Hydroxyphenyl)Lactate => Trans-4-Coumarate + H2O in the mitochondrion. 4 hydroxycinnamate formation (EC 4.2.1.-), no gene assigned. IT reaction involved in formation of 4-hydroxybenzoate from tyrosine.
- Trans-4-Coumarate + ATP + CoA => AMP + P-Coumaroyl Coenzyme A + Diphosphate in the mitochondrion. P coumaroyl CoA formation (EC 6.2.1.12), no gene assigned. IT reaction involved in formation of 4-hydroxybenzoate from tyrosine. (EC 6.2.1.12) .
- CoA + P-Coumaroyl Coenzyme A + H2O + NAD+ => 4-Hydroxybenzoyl Coenzyme A + Acetyl Coenzyme A + H+ + NADH in the mitochondrion. 4 hydroxybenzoyl CoA formation, no gene assigned. IT reaction involved in formation of 4-hydroxybenzoate from tyrosine.
- 4-Hydroxybenzoyl Coenzyme A + H2O => 4-Hydroxybenzoate + CoA + H+ in the mitochondrion. 4 hydroxybenzoate formation (EC 3.1.2.23), no gene assigned. IT reaction involved in formation of 4-hydroxybenzoate from tyrosine.
- 3-Decaprenyl-4-Hydroxybenzoate + H+ + NADH + Oxygen => 3-Decaprenyl-4,5-Dihdydroxybenzoate + H2O + NAD+ in the mitochondrion. Hydroxylation of 3-Decaprenyl-4-hydroxybenzoate (NADH), no gene assigned. Used to make Ubiquinone-10 enzyme has not been identified yet. IT
- 3-Decaprenyl-4-Hydroxybenzoate + H+ + NADPH + Oxygen => 3-Decaprenyl-4,5-Dihdydroxybenzoate + H2O + NADP+ in the mitochondrion. Hydroxylation of 3-Decaprenyl-4-hydroxybenzoate (NADPH), no gene assigned. Used to make Ubiquinone-10 enzyme has not been identified yet. IT
- 2-Decaprenyl-6-Methoxy-1,4-Benzoquinone + S-Adenosyl-L-Methionine => 2-Decaprenyl-6-Methoxy-3-Methyl-1,4-Benzoquinone + S-Adenosyl-L-Homocysteine + H+ in the mitochondrion. Ubiquinone biosynthesis methyltransferase COQ5, no gene assigned.
- 3-Decaprenyl-4-Hydroxy-5-Methoxybenzoate + H+ => 2-Decaprenyl-6-Methoxyphenol + CO2 in the mitochondrion. 3-Decaprenyl-4-hydroxy-5-methoxybenzoate  decarboxylation (EC 4.1.1), no gene assigned. enzyme has not been identified yet IT

Subsystem: Ubiquinone synthesis